One subsystem of iCBI665 (TrinhLab/ctherm-gem), a genome-scale metabolic model of an organism or community that the file does not name: 13 reactions and 18 genes.
The model file names no subsystems; reactions are grouped by the subsystem or pathway that their identifiers have in BiGG, VMH, KEGG or MetaCyc, so a group may be only a fragment of its pathway.

1. ATP adenylylsulfate 3 phosphotransferase, EC 2.7.1.25
   APS + ATP => ADP + H plus + 3 phosphoadenylylsulfate  (cytosol_0)
   Genes: CLO1313_RS00635_CDS_1

2. 3 Mercaptolactate NAD plus oxidoreductase, EC 1.1.1.27
   H plus + Mercaptopyruvate + NADH => 3-Mercaptolactate + NAD  (cytosol_0)
   Genes: CLO1313_RS05890_CDS_1 or CLO1313_RS09495_CDS_1

3. adenosine 3 5 bisphosphate sulfite oxidized thioredoxin oxidoreductase 3 phosphoadenosine 5 phosphosulfate forming, EC 1.8.4.8
   3 phosphoadenylylsulfate + trdrd => trdox + H plus + Adenosine 3 5 bisphosphate + Sulfite  (cytosol_0)
   Genes: CLO1313_RS00625_CDS_1 or CLO1313_RS00630_CDS_1

4. Adenosine 3 5 bisphosphate 3 phosphohydrolase, EC 3.1.3.7, 3.1.3.97
   H2O + Adenosine 3 5 bisphosphate => AMP + Phosphate  (cytosol_0)
   Genes: CLO1313_RS00635_CDS_1

5. acetyl CoA L serine O acetyltransferase, EC 2.3.1.30
   Acetyl CoA + L Serine => O Acetyl L serine + CoA  (cytosol_0)
   Genes: CLO1313_RS13840_CDS_1

6. O3 acetyl L serine hydrogen sulfide 2 amino 2 carboxyethyltransferase, EC 2.5.1.47, 2.5.1.65
   O Acetyl L serine + H2S => Acetate + L Cysteine  (cytosol_0)
   Genes: CLO1313_RS12835_CDS_1 or CLO1313_RS11805_CDS_1 or CLO1313_RS11850_CDS_1 or CLO1313_RS12845_CDS_1

7. L Cysteine hydrogen sulfide lyase deaminating pyruvate forming, EC 4.4.1.1, 4.4.1.28, 4.4.1.8
   L Cysteine + H2O => H2S + H plus + NH3 + Pyruvate  (cytosol_0)
   Genes: CLO1313_RS11800_CDS_1 or CLO1313_RS01965_CDS_1 or CLO1313_RS01970_CDS_1

8. L cysteinylglycine dipeptidase, EC 3.4.11.1, 3.4.11.2, 3.4.11.23
   Cys Gly + H2O <=> L Cysteine + Glycine  (cytosol_0)
   Genes: CLO1313_RS03625_CDS_1

9. O3 Acetyl L serine acetate lyase adding hydrogen sulfide, EC 2.5.1.47
   O Acetyl L serine + H2S2O3 => Acetate + S-sulfocysteine + H plus  (cytosol_0)
   Genes: CLO1313_RS11800_CDS_1 or CLO1313_RS12835_CDS_1 or CLO1313_RS11850_CDS_1 or CLO1313_RS12845_CDS_1

10. O3 acetyl L serine thiosulfate 2 amino 2 carboxyethyltransferase reducing L cysteine forming, EC 2.5.1.47, 2.5.1.49, 4.2.99.8
   O Acetyl L serine + trdrd + H2S2O3 => Acetate + trdox + L Cysteine + H plus + Sulfite  (cytosol_0)
   Genes: CLO1313_RS12835_CDS_1 or CLO1313_RS11805_CDS_1 or CLO1313_RS12845_CDS_1 or CLO1313_RS11850_CDS_1

11. L Cystine L Cysteine lyase deaminating, EC 4.4.1.1, 4.4.1.8, 4.4.1.
   L-Cystine + H2O => Thiocysteine + NH3 + Pyruvate  (cytosol_0)
   Genes: CLO1313_RS11800_CDS_1 or CLO1313_RS01965_CDS_1 or CLO1313_RS01970_CDS_1

12. L Cysteine 2 oxoglutarate aminotransferase, EC 2.6.1.1, 2.6.1.3
   L Glutamate + Mercaptopyruvate => 2 Oxoglutarate + L Cysteine  (cytosol_0)
   Genes: CLO1313_RS07420_CDS_1 or CLO1313_RS09395_CDS_1 or CLO1313_RS01930_CDS_1 or CLO1313_RS08370_CDS_1

13. L cysteate 2 oxoglutarate aminotransferase, EC 2.6.1.1
   L Cysteate + 2 Oxoglutarate <=> 3 Sulfopyruvate + L Glutamate  (cytosol_0)
   Genes: CLO1313_RS07420_CDS_1 or CLO1313_RS09395_CDS_1 or CLO1313_RS01930_CDS_1 or CLO1313_RS08370_CDS_1

Genes: CLO1313_RS00635_CDS_1, CLO1313_RS13840_CDS_1, CLO1313_RS11800_CDS_1, CLO1313_RS01965_CDS_1, CLO1313_RS01970_CDS_1, CLO1313_RS07420_CDS_1, CLO1313_RS09395_CDS_1, CLO1313_RS01930_CDS_1, CLO1313_RS08370_CDS_1, CLO1313_RS12835_CDS_1, CLO1313_RS11805_CDS_1, CLO1313_RS11850_CDS_1, CLO1313_RS12845_CDS_1, CLO1313_RS03625_CDS_1, CLO1313_RS00625_CDS_1, CLO1313_RS00630_CDS_1, CLO1313_RS05890_CDS_1, CLO1313_RS09495_CDS_1

Subsystem: Cysteine Metabolism